O-glycan metabolism in Homo sapiens
Subsystem of blankName (saracardoso/Metabolic_Models), a genome-scale metabolic model of Homo sapiens. It holds 19 reactions and 33 genes.

- [protein] + serine => [protein]-L-serine + H2O in the cytosol. MAR07197, no gene assigned. Closed in the default model.
- [protein]-L-serine + UDP-N-acetyl-D-galactosamine => H+ + Tn-antigen + UDP in the Golgi apparatus. MAR07436 (EC 2.4.1.41), encoded by GALNT16 or GALNTL5 or GALNT7 or GALNT18 or GALNT3 or GALNT12 or GALNT8 or GALNT15 or GALNT5 or GALNT6 or GALNT1 or GALNT2 or GALNT13 or GALNT14 or GALNT10 or GALNTL6 or GALNT11 or GALNT9 or GALNT17 or GALNT4 or POC1B-GALNT4.
- Tn-antigen + UDP-N-acetylglucosamine => core 3 + H+ + UDP in the Golgi apparatus. MAR07174 (EC 2.4.1.147), encoded by B3GNT6.
- core 3 + UDP-N-acetylglucosamine => core 4 + H+ + UDP in the Golgi apparatus. MAR07175 (EC 2.4.1.148), encoded by GCNT3 or B3GNT6.
- Tn-antigen + UDP-N-acetylglucosamine => G00031 + H+ + UDP in the Golgi apparatus. MAR07180 (EC 2.4.1.102), encoded by GCNT3 or GCNT4 or GCNT1.
- G00031 + UDP-galactose => G00032 + H+ + UDP in the Golgi apparatus. MAR07181 (EC 2.4.1.-), encoded by B4GALT5.
- CMP-N-acetylneuraminate + Tn-antigen => CMP + H+ + sialyl-Tn antigen in the Golgi apparatus. MAR07183 (EC 2.4.99.3), encoded by ST6GALNAC1.
- Tn-antigen + UDP-galactose => H+ + T-antigen + UDP in the Golgi apparatus. MAR07438 (EC 2.4.1.122), encoded by C1GALT1 or C1GALT1C1.
- CMP-N-acetylneuraminate + T-antigen => CMP + H+ + sialyl-T antigen in the Golgi apparatus. MAR07171 (EC 2.4.99.4), encoded by ST3GAL1 or ST3GAL4 or ST3GAL2.
- CMP-N-acetylneuraminate + sialyl-T antigen => CMP + disialyl-T antigen + H+ in the Golgi apparatus. MAR07172 (EC 2.4.99.3), encoded by ST6GALNAC1.
- T-antigen + UDP-N-acetylglucosamine => core 2 + H+ + UDP in the Golgi apparatus. MAR07440 (EC 2.4.1.102), encoded by GCNT3 or GCNT4 or GCNT1.
- core 2 + UDP-N-acetylglucosamine => glcnac-alpha-1,4-core 2 + H+ + UDP in the Golgi apparatus. MAR08255 (EC 2.4.1.-), encoded by A4GNT. Closed in the default model.
- T-antigen + UDP-N-acetylglucosamine => glcnac-alpha-1,4-core 1 + H+ + UDP in the Golgi apparatus. MAR08254 (EC 2.4.1.-), encoded by A4GNT. Closed in the default model.
- Tn-antigen + UDP-N-acetyl-D-galactosamine => core 5 + H+ + UDP in the Golgi apparatus. MAR08256, no gene assigned. Closed in the default model.
- Tn-antigen + UDP-N-acetylglucosamine => core 6 + H+ + UDP in the Golgi apparatus. MAR08257, encoded by GCNT1.
- core 6 + UDP-galactose => F1alpha + H+ + UDP in the Golgi apparatus. MAR08258, no gene assigned.
- Tn-antigen + UDP-N-acetyl-D-galactosamine => core 7 + H+ + UDP in the Golgi apparatus. MAR08260, no gene assigned. Closed in the default model.
- Tn-antigen + UDP-galactose => core 8 + H+ + UDP in the Golgi apparatus. MAR08261, no gene assigned. Closed in the default model.
- UDP-N-acetyl-D-galactosamine + Protein-Linked Serine Or Threonine Residue (O-Glycosylation Site) => H+ + Tn-antigen + UDP in the Golgi apparatus. Galnac Transferase, Golgi Apparatus (EC 2.4.1.41), encoded by GALNT7 or GALNT3 or GALNT12 or GALNT8 or GALNT15 or GALNT5 or GALNT6 or GALNT1 or GALNT2 or GALNT13 or GALNT14 or GALNT10 or GALNT11 or GALNT9 or GALNT4. PMID 10767557, 12417297, 12507512, 12634319, 15147861, 9765313.